Cutibacterium_acnes_KPA171202_SEED_model (Waschina/gapseqEval): Sphingolipid metabolism
Organism: Cutibacterium acnes KPA171202
3 reactions and 3 genes.
The model file names no subsystems; reactions are grouped by the subsystem or pathway that their identifiers have in BiGG, VMH, KEGG or MetaCyc, so a group may be only a fragment of its pathway.

reaction | equation | compartment | EC | gene rule | PMID
beta-D-Galactosyl-1,4-beta-D-glucosylceramide galactohydrolase | H2O + LacCer ⇌ Galactose + Glucocerebroside | cytosol_0 | 3.2.1.23 | fig|267747.46.peg.1850 or fig|267747.46.peg.1977 | -
beta-D-Galactosyl-1,4-beta-D-glucosylceramide galactohydrolase | H2O + LacCer ⇌ beta D-Galactose + Glucocerebroside | cytosol_0 | 3.2.1.23 | fig|267747.46.peg.1977 or fig|267747.46.peg.1850 | -
Sphingomyelin cholinephosphohydrolase | H2O + Sphingomyelin ⇌ H+ + Ceramide + Phosphocholine | cytosol_0 | 3.1.4.12 | fig|267747.46.peg.2029 | -